gluconeogenesis II (Methanobacterium thermoautotrophicum) in an organism or community that the file does not name
Subsystem of output_orthofinder_from_ec042 (PaulineGHG/aucomana), a genome-scale metabolic model of an organism or community that the file does not name. It holds 9 reactions and 12 genes.

- 2-phospho-D-glycerate <-> H2O + phosphoenolpyruvate in the cytosol. enolase, encoded by SF2794.
- phosphoenolpyruvate + hydrogencarbonate -> phosphate + oxaloacetate in the cytosol. phosphoenolpyruvate carboxylase, encoded by SF4033.
- phosphoenolpyruvate + ADP + H+ -> pyruvate + ATP in the cytosol. pyruvate kinase I, encoded by (SF1864) or (SF1705).
- H2O + ATP + pyruvate <-> 2 H+ + phosphate + phosphoenolpyruvate + AMP in the cytosol. phosphoenolpyruvate synthase (pyruvate, water dikinase (PEP synthase), encoded by SF1528.
- 2-phospho-D-glycerate <-> 3-phospho-D-glycerate in the cytosol. phosphoglycerate mutase 2, encoded by (SF3651) or (SF4427).
- β-D-fructose 1,6-bisphosphate <-> glycerone phosphate + D-glyceraldehyde 3-phosphate in the cytosol. fructose-bisphosphate aldolase class 2, encoded by (SF2910) or (SF2159).
- D-glyceraldehyde 3-phosphate <-> glycerone phosphate in the cytosol. triosephosphate isomerase, encoded by SF3997.
- D-glucopyranose 6-phosphate <-> β-D-fructofuranose 6-phosphate in the cytosol. glucose-6-phosphate isomerase, encoded by SF4180.
- hydrogencarbonate + H+ <-> CO2 + H2O in the cytosol. carbonic anhydrase 2, encoded by SF0123.